akk_GCF_026072915.1 (Zhangjyfree/fast-mic-manuscript): chitin derivatives degradation
Organism: an organism or community that the file does not name
4 reactions and 2 genes.

1. N-Acetyl-D-glucosamine-6-phosphate amidohydrolase, EC 3.5.1.25
   H2O + N-Acetyl-D-glucosamine 6-phosphate -> Acetate + D-Glucosamine phosphate  (cytosol)
   Genes: NZ_AP025943_1_1133

2. N-Acetyl-D-galactosamine 6-phosphate amidohydrolase, EC 3.5.1.25
   H2O + N-Acetyl-D-galactosamine 6-phosphate <-> Acetate + D-Galactosamine 6-phosphate  (cytosol)
   Genes: NZ_AP025943_1_1133

3. D-glucosamine-6-phosphate aminohydrolase (ketol isomerizing), EC 3.5.99.6
   H2O + D-Glucosamine phosphate -> NH3 + D-fructose-6-phosphate  (cytosol)
   Genes: NZ_AP025943_1_2321

4. D-glucosamine-6-phosphate aminohydrolase (ketol isomerizing), EC 3.5.99.6
   H2O + D-Glucosamine phosphate -> NH3 + 6-O-phosphonato-beta-D-fructofuranose  (cytosol)
   Genes: NZ_AP025943_1_2321

Genes: NZ_AP025943_1_2321, NZ_AP025943_1_1133